Exchange/demand reactions in Homo sapiens
Subsystem of blankName (saracardoso/Metabolic_Models), a genome-scale metabolic model of Homo sapiens. It holds 1497 reactions.

1. Transport of Myo-Inositol 1-Phosphate, Proton Symport (MAR10389)
   H+ [extracellular] + inositol-1-phosphate [extracellular] → H+ [cytosol] + inositol-1-phosphate [cytosol]
   Evidence: PMID 8145081 Closed in the default model.

Boundary reactions, extracellular, closed by default: benzo[a]pyrene; naphthalene; aflatoxin B1; trichloroethene; bromobenzene; 7,12-dimethylbenz[a]anthracene; 1-nitronaphthalene; 1,1-dichloroethylene; 1,2-dibromoethane; chylomicron; SMCFA-blood-pool; heptylic acid; undecylic acid; NEFA blood pool in; VLDL; HDL; LDL; chylomicron remnant; VLDL remnant; HDL remnant; NEFA blood pool out; phospholipids extracellular pool; PNP; lactose; dihydroneopterin; biocytin; heparan sulfate proteoglycan; keratan sulfate I, degradation product 1; hyaluronan biosynthesis, precursor 1; de-Fuc form of PA6; PA6; n2m2nmasn; LPL; chitin-component; 1-organyl-2-lyso-sn-glycero-3-phosphocholine; 10-formyl-THF-glu(5); 10-formyl-THF-glu(6); fatty acid pool; 24R,25-dihyoxyvitamin D2; (24R)-24,25-dihydroxycalciol; 4-nitrocatechol; 4-hydroxy-tolbutamide; 4-nitrophenyl-sulfate; 5alpha-dihydrotestosterone-glucuronide; 5alpha-dihydrotestosterone-sulfate; pentaglutamyl-folate(DHF); pentaglutamyl-folate(THF); hexaglutamyl-folate(DHF); 6beta-hydroxytestosterone; hexaglutamyl-folate(THF); type III A glycolipid; type IIIAb; N-acetylglucosamine; acetylcholine; sialyl(1,3)-sialyl(2,6)-galactosylgloboside; sialyl(2,3)-sialyl(2,6)-galactosylgloboside; 3,8-LD1; disialylgalactosylgloboside; VI3NeuAc-nLc6Cer; 1-alkyl-2-lysoglycerol-3-phosphocholine; alpha-pinene-oxide; (+)-alpha-pinene; bilirubin-bisglucuronoside; bilirubin-monoglucuronoside; CMP; coumarin; deoxyguanosine; digalactosylceramidesulfate; deoxyinosine; deoxyribose; aflatoxin B1-exo-8,9-epoxide; ebastine; hydroxylated-ebastine; 16-glucuronide-estriol; estrone-glucuronide; III3Fuc-nLc6Cer; glycolipid; fucacgalfucgalacglcgalgluside heparan sulfate; IV3NeuAc,III3Fuc-nLc4Cer; IV3Neu5Ac,III4Fuc-Lc4Cer; fucfuc132galacglcgal14acglcgalgluside heparan sulfate; fucfucfucgalacglcgal14acglcgalgluside heparan sulfate; lacto-N-fucopentaosyl-III-ceramide; fucgalfucgalacglcgalgluside heparan sulfate; fucosyl-galactosylgloboside; 6-deoxy-L-galactose; gal-glcnac-gal-globoside; galfuc12gal14acglcgalgluside heparan sulfate; galfucgalacglcgal14acglcgalgluside heparan sulfate; galgalfucfucgalacglcgalacglcgal14acglcgalgluside heparan sulfate; galgalgalthcrm heparan sulfate; GD1c; GP1c; GP1calpha; GQ1balpha; GT1a; guanine; umbelliferone; 6-hydroxypaclitaxel; IDP; maltotriose; 3-mercaptolactate-cysteine-disulfide; nifedipine; hydroxy-nifedipine; O2-; 9-O-acetylated-GT3; hydroxide; (1R,2S)-naphthalene 1,2-oxide; [protein]-L-lysine; perillyl alcohol; (S)-3-sulfolactate; sphingosylphosphorylcholine; starch structure 1; starch structure 2; D-tagatose; paclitaxel; tolbutamide; trehalose; 3,5,3-triiodothyronine-4-sulfate; testosterone glucuronide; testosterone sulfate; tyramine-O-sulfate; 12-hydroxydodecanoic acid; 14-hydroxytetradecanoic acid; 16-hydroxyhexadecanoic acid; 19-hydroxytestosterone; galactosylglycerol; maltodecaose; phenylacetylglycine; itaconate; ADP-glucose; ADP-mannose; D-ribulose; hyodeoxycholate; glycodeoxycholate; 4-nitrophenyl-phosphate; 5-L-gamma-glutamyl; agmatine; G00032; G00086; N-acetyl-D-mannosamine; spermine dialdehyde; G00040; G00079; G00083; V3(NeuAc)2-Gb5Cer; glcnac-alpha-1,4-core 2; eumelanin; core 5; core 7.

Boundary reactions, extracellular, closed by default: core 8; 4-hydroxyretinoic acid; dolichol; albumin; Fatty Acid 9-Cis-Retinol; ceramide-1P pool; (4Z,7Z,10Z,13Z,16Z)-DPA; Ley Glycolipid; Leb Glycolipid; glycogenin G4G7; Glycogen, Structure 4 (Glycogenin-1,6-{2[1,4-Glc], [1,4-Glc]}); Glycogen, Structure 5 (Glycogenin-2[1,4-Glc]); (6Z,9Z)-octadecadienoic acid; 1-acylglycerol-3P pool; PE-LD pool; (9Z,12Z,15Z,18Z,21Z)-TPA; (9Z,12Z,15Z,18Z)-TTA; cholesterol-ester pool; cholest-5-ene-3beta,7alpha,25-triol; cholest-5-ene-3beta,7alpha,27-triol; 6-[(1S,2R)-1,2-dihydroxy-3-triphosphooxypropyl]-7,8-dihydropterin; dTMP; dTTP; isomaltose; 3-keto-beta-D-galactose; lactose-6-phosphate; gamma-glutamyl-beta-cyanoalanine; gamma-glutamyl-3-aminopropiononitrile; GM1; prostaglandin H2; prostaglandin I2; dTDP; L-3-cyanoalanine; antichymotrypsin; antitrypsin; apoA1; fibrinogen; haptoglobin; plasminogen; prothrombin; MAM00186s; reverse triiodthyronine; prostaglandin B1; prostaglandin C1; prostaglandin C2; prostaglandin G2; malonyl-CoA; eicosanoyl-CoA; CoA; 3-oxodocosanoyl-CoA; spermine monoaldehyde; spermidine monoaldehyde 2; spermidine dialdehyde; spermidine monoaldehyde 1; maltopentaose; beta-casomorphin; beta-casomorphin (1-6); neocasomorphin; neocasomorphin (1-5); apelin-13; apelin-(1-12); maltoheptaose; maltononaose; kinetensin; kinetensin 1-7; kinetensin 1-8; neuromedin N; neuromedin N(1-4); kinetensin 1-3; kinetensin 4-8; N-acetyl-seryl-aspartyl-lysyl-proline; N-acetyl-seryl-aspartate; lysyl-proline; UDP-galactose; D-galactosyl-N-acylsphingosine; alloxan; alpha-CEHC-glucuronide; 3-carboxy-alpha-chromanol; Malonyl Carnitine; Succinyl Carnitine; Lauroyl Carnitine; Tetradecadienoyl Carnitine; D-alanyl-D-alanine; Beta-Glucans; Beta Glucan-Glycocholate Complex; Beta Glucan-Taurocholic Acid Complex; Beta Glucan-Taurodeoxycholic Acid Complex; Glycyl-Glycine; Glycylsarcosine; Gums; Guar Gum-Deoxyxholic Acid Complex; Guar Gum-Glycocholate Complex; Guar Gum-Taurocholic Acid Complex; Leucyl-Glycine; Leucylleucine; Pectin; Pectin-Deoxycholic Acid Complex; Pectin-Glycocholate Complex; Pectin-Taurocholic Acid Complex; Psyllium; Psillium-Glycocholic Acid Complex; Psyllium-Taurocholic Acid Complex; Psyllium-Taurodeoxycholic Acid Complex; S-Sulfo-L-Cysteine; cysteamine; dephospho-CoA; hypotaurine; phosphopantetheine; pantetheine; AICAR; N-carbamoyl-L-aspartate; 3-ureidopropionate; dCMP; xanthosine-5-phosphate; nicotinate ribonucleotide; palmitoleoyl-carnitine; 3-Methyl-Thio-Propionate; 21-hydroxypregnenolone; 2-oxoadipate; 3-ureidoisobutyrate; dihydrothymine; Acetyl-L-Lysine; Acetyl-Threonine; 2-Hydroxyadipic Acid; 19-Hydroxyandrost-4-Ene-3,17-Dione; biliverdin; N-acetylmethionine; lipoxin B4; N-acetyl-L-alanine; N-acetyl-L-asparagine; 5,12,20-TriHETE; (9E)-octadecenoylcarnitine; N-formimino-L-glutamate; homocarnosine; 20-COOH-LTB4; 20-OH-LTB4; inositol-1-phosphate; N-acetyl-L-aspartate; N-(omega)-hydroxyarginine; saccharopine; Cia-5,8, Tetradecadienoic Acid; threonate; 1-Vaccenoyl-Cholesterol, Cholesterol-Ester (18:1, Delta 11); 1-Linoleoyl-Cholesterol, Cholesterol-Ester (18:2, Delta 9, 12); 1-Gamma-Linolenoyl-Cholesterol, Cholesterol-Ester (18:3, Delta 6, 9, 12); Cholesteryl Arachidonate, Cholesterol-Ester (20:4, Delta 5,8,11,14); 1-Timnodnoyl-Cholesterol, Cholesterol-Ester (20:5, Delta 5,8,11,14,17); Cholesteryl Docosahexanoate, Cholesterol-Ester (22:6, Delta 4,7,10,13,16,19); Acetyl Isoleucine (Chemspider Id: 9964364); N-Acetylleucine.

Boundary reactions, extracellular, closed by default: Acetylhomoserine; Phenylacetylglycine_phacgly; N-acetyl-L-glutamate; Glycerol 2-Phosphate; L-cysteate; OAA; Phenyllactate; P-Cresol; P-Cresol Sulfate; Alanyl-Arginyl-Cysteine; Alanyl-Arginyl-Glycine; Alanyl-Asparaginyl-Leucine; Alanyl-Glycyl-Lysine; Alanyl-Histidyl-Alanine; Alanyl-Lysine-Threonine; Arginyl-Alanyl-Alanine; Arginyl-Alanine-Phenylalanine; Arginyl-Alanyl-Threonine; Arginyl-Arginine; Arginyl-Arginyl-Lysine; Arginyl-Arginyl-Metheonine; Arginyl-Cystinyl-Glycine; Arginyl-Cystinyl-Serine; Arginyl-Glutamyl-Glutamate; Arginyl-Glutamyl-Proline; Arginyl-Glycyl-Glycine; Arginyl-Histidyl-Threonine; Arginyl-Leucyl-Phenylalanine; Arginyl-Lysyl-Aspartate; Arginyl-Phenylalanine-Arginine; Arginyl-Prolyl-Methionine; Arginyl-Prolyl-Threonine; Arginyl-Seryl-Serine; Argtyrval; Arginyl-Valyl-Cysteine; Arginyl-Valyl-Tryptophan; Asparaginyl-Asparaginyl-Arginine; Asparaginyl-Cysteinyl-Cysteine; Asparaginyl-Methionyl-Proline; Asparaginyl-Phenylalanyl-Aspartate; Asparaginyl-Phenylalanyl-Cysteine; Asparaginyl-Tyrosyl-Glycine; Asparaginyl-Tyrosyl-Phenylalanine; Asparaginyl-Tyrosyl-Threonine; Asparaginyl-Alanyl-Arginine; Aspartyl-Asparaginyl-Glutamate; Aspartyl-Glutamate; Aspartyl-Glutamyl-Proline; Aspartyl-Glutamyl-Tryptophan; Aspartyl-Histidyl-Cysteine; Aspartyl-Histidyl-Proline; Aspartyl-Lysyl-Glutamate; Aspartyl-Lysyl-Histidine; Aspartyl-Methionyl-Aspartate; Aspartyl-Prolyl-Lysine; Aspartyl-Valyl-Asparagine; Cystyl-Asparaginyl-Methionine; Cystyl-Aspartyl-Phenylalanine; Cystyl-Cysteine; Cystyl-Glutaminyl-Methionine; Cystyl-Glutamyl-Histidine; Cystyl-Glutamyl-Tryptophan; Cystyl-Leucyl-Threonine; Cystyl-Seryl-Methionine; Cystyl-Tyrosyl-Asparagine; Glutaminyl-Asparaginyl-Glutamine; Glutaminyl-Histidyl-Histidine; Glutaminyl-Histidyl-Lysine; Glutaminyl-Lysyl-Lysine; Glutaminyl-Lysyl-Tryptophan; Glutaminyl-Prolyl-Glutamate; Glutaminyl-Tryptophanyl-Glutamate; Glutaminyl-Tyrosyl-Leucine; Glutaminyl-Arginyl-Leucine; Glutaminyl-Asparaginyl-Leucine; Glutamyl-Glutamate; Glutamyl-Isoleucyl-Lysine; Glutamyl-Leucine; Glutamyl-Methionine; Glutamyl-Methioninyl-Histidine; Glutamyl-Threonine; Glutamyl-Threonyl-Lysine; Glutamyl-Tryptophanyl-Alanine; Glycyl-Histidyl-Asparagine; Glycyl-Histidyl-Lysine; Glycyl-Lysyl-Cysteine; Glycyl-Lysyl-Phenylalanine; Glycyl-Tyrosyl-Lysine; Glycyl-Valyl-Histidine; Histidyl-Arginyl-Cysteine; Histidyl-Arginyl-Serine; Histidyl-Aspartate; Histidyl-Cystyl-Cysteine; Histidyl-Glutaminyl-Alanine; Histidyl-Glutamate; Histidyl-Glutamyl-Glutamine; Histidyl-Lysyl-Lysine; Histidyl-Histidyl-Lysine; Histidyl-Lysyl-Alanine; Histidyl-Lysyl-Glutamate; Histidyl-Lysyl-Isoleucine; Histidyl-Lysyl-Threonine; Histidyl-Lysyl-Valine; Histidyl-Methionine; Histidyl-Methionyl-Glutamine; Histidyl-Phenylalanyl-Arginine; Histidyl-Prolyl-Lysine; Histidyl-Tryptophanyl-Histidine; Isoleucyl-Arginyl-Isoleucine; Isoleucyl-Asparaginyl-Histidine; Isolecyl-Aspartate; Isolecyl-Glutaminyl-Glutamate; Isolecyl-Glycyl-Arginine; Isolecyl-Prolyl-Lysine; Isolecyl-Seryl-Arginine; Isolecyl-Tryptophanyl-Tyrosine; Leucyl-Alanyl-Arginine; Leucyl-Asparaginyl-Aspartate; Leucyl-Aspartyl-Lysine; Leucyl-Leucyl-Tryptophan; Leucyl-Proline; Leucyl-Prolyl-Arginine; Leucyl-Seryl-Tryptophan; Leucyl-Tryptophan; Leucyl-Tryptophanyl-Arginine; Leucyl-Tyrosyl-Tyrosine; Leucyl-Valine; Lysyl-Arginyl-Leucine; Lysyl-Cysteinyl-Histidine; Lysyl-Glutaminyl-Phenylalanine; Lysyl-Glutamyl-Glutamate; Lysyl-Lysyl-Lysine; Lysyl-Phenylalanyl-Isoleucine; Lysyl-Tryptophanyl-Arginine; Lysyl-Tyrosyl-Isoleucine; Lysyl-Valyl-Phenylalanine; Lysyl-Valyl-Tryptophan; Methionyl-Arginyl-Leucine; Methionyl-Asparaginyl-Tyrosine; Methionyl-Glutaminyl-Tyrosine; Methionyl-Glycyl-Arginine; Methionyl-Histidyl-Lysine; Methionyl-Methionyl-Isoleucine; Methionyl-Phenylalanyl-Arginine; Methionyl-Tryptophanyl-Phenylalanine; Phenylalanyl-Asparaginyl-Methionine; Phenylalanyl-Aspartate; Phenylalanyl-Glutaminyl-Phenylalanine; Phenylalanyl-Leucine; Phenylalanyl-Leucyl-Aspartate.

Boundary reactions, extracellular, closed by default: Phenylalanyl-Leucyl-Histidine; Phenylalanyl-Lysyl-Alanine; Phenylalanyl-Lysyl-Proline; Phenylalanyl-Phenylalanine; Phenylalanyl-Phenylalaninyl-Asparagine; Phenylalanyl-Phenylalaninyl-Threonine; Phenylalanyl-Prolyl-Arginine; Phenylalanyl-Seryl-Tryptophan; Phenylalanyl-Threonyl-Lysine; Phenylalanyl-Tryptophanyl-Leucine; Phenylalanyl-Tyrosine; Phenylalanyl-Tyrosinyl-Glutamine; Phenylalanyl-Tyrosinyl-Lysine; Prolyl-Arginyl-Aspartate; Prolyl-Arginyl-Cysteine; Prolyl-Asparaginyl-Cysteine; Prolyl-Cysteine; Prolyl-Glutaminyl-Proline; Prolyl-Glutamatsyl-Lysine; Prolyl-Histidine; Prolyl-Histidyl-Tyrosine; Prolyl-Leucyl-Arginine; Prolyl-Lysyl-Proline; Prolyl-Phenylalanine; Prolyl-Prolyl-Arginine; Prolyl-Prolyl-Proline; Prolyl-Tryptophanyl-Lysine; Prolyl-Tryptophanyl-Threonine; Prolyl-Valyl-Glutamine; Seryl-Arginyl-Alanine; Seryl-Arginyl-Tryptophan; Seryl-Cysteinyl-Arginine; Seryl-Glycyl-Glutamate; Seryl-Lysyl-Histidine; Seryl-Phenylalanyl-Lysine; Seryl-Tryptophanyl-Histidine; Threonyl-Arginyl-Tyrosine; Threonyl-Asparaginyl-Tyrosine; Threonyl-Glutaminyl-Glutamate; Threonyl-Glutaminyl-Tyrosine; Threonyl-Histidinyl-Histidine; Threonyl-Isoleucyl-Arginine; Threonyl-Methionyl-Arginine; Threonyl-Phenylalanyl-Arginine; Threonyl-Seryl-Arginine; Threonyl-Threonyl-Arginine; Threonyl-Tyrosyl-Methionine; Tryptophanyl-Alanyl-Proline; Tryptophanyl-Arginyl-Alanine; Tryptophanyl-Aspartyl-Aspartate; Tryptophanyl-Glutaminyl-Glutamine; Tryptophanyl-Glutamyl-Glycine; Tryptophanyl-Glutamyl-Leucine; Tryptophanyl-Glutamyl-Proline; Tryptophanyl-Glutamyl-Tyrosine; Tryptophanyl-Glycyl-Leucine; Tryptophanyl-Glycyl-Phenylalanine; Tryptophanyl-Glycyl-Valine; Tryptophanyl-Histidyl-Methionine; Tryptophanyl-Isoleucyl-Lysine; Tryptophanyl-Isoleucyl-Tryptophan; Tryptophanyl-Leucyl-Valine; Tryptophanyl-Lysine; Tryptophanyl-Methionyl-Arginine; Tryptophanyl-Methionyl-Valine; Tryptophanyl-Phenylalanine; Tryptophanyl-Prolyl-Glycine; Tryptophanyl-Prolyl-Leucine; Tryptophanyl-Prolyl-Valine; Tryptophanyl-Seryl-Tyrosine; Tryptophanyl-Threonyl-Glutamate; Tryptophanyl-Threonyl-Isoleucine; Tryptophanyl-Threonyl-Tyrosine; Tryptophanyl-Tyrosyl-Glutamine; Tryptophanyl-Tyrosyl-Tyrosine; Tryptophanyl-Valyl-Aspartate; Tyrosyl-Alanine; Tyrosyl-Alaninyl-Phenylalanine; Tyrosyl-Arginyl-Glutamate; Tyrosyl-Arginyl-Serine; Tyrosyl-Aspartyl-Arginine; Tyrosyl-Cysteinyl-Glycine; Tyrosyl-Cysteinyl-Threonine; Tyrosyl-Glutamate; Tyrosyl-Leucyl-Arginine; Tyrosyl-Phenylalanyl-Tyrosine; Tyrosyl-Threonine; Tyrosyl-Tryptophanyl-Phenylalanine; Tyrosyl-Tyrosine; Tyrosyl-Valyl-Methionine; Valyl-Arginyl-Glycine; Valyl-Histidyl-Asparagine; Valyl-Leucyl-Phenylalanine; Valyl-Lysyl-Tyrosine; Valyl-Phenylalanyl-Arginine; Valyl-Prolyl-Tryptophan; Valyl-Seryl-Arginine; Valyl-Tryptophanyl-Phenylalanine; Valyl-Tryptophanyl-Valine; Valyl-Valine; Tryptophanyl-Glycyl-Aspartate; Hexanoate (N-C6:0); core 4; glcnac-alpha-1,4-core 1; cis-aconitate; O-methylhippurate; glycogenin G4G4; 5beta-cholestane-3alpha,7alpha,26-triol; 7alpha,12alpha-dihydroxycholest-4-en-3-one; 7-Ketolithocholate; Glycylleucine; Glycyl-Phenylalanine; D-glucarate; maltohexaose; 2-methylbutyrylglycine; 3-methylcrotonoylglycine; N-Acetyl-Tyrosine; Vanil-Lactate; N-Acetylvanilalanine; 2-Hydroxy-3-Methyl-Valerate; 2-Methyl-3-Hydroxy-Butyrate; 3-Methyl-Glutaconate; 3-Methyl-Glutarate; Propionyl-Glycine; Mevalonate-Lactone; Tiglyl Glycine; Glutaconate; 3-Hydroxyisovaleric Acid; 3-Hydroxy-Adipate; 3-Hydroxy-Sebacic Acid; 3-Hydoxy-Suberic Acid; 5-Hydroxyhexanoic Acid; 7-Hydroxy-Octanoate; Ethylmalonic Acid; Hexanoyl-Glycine; Methyl-Succinate; Suberyl-Glycine; 7Z,10Z-Hexadecadienoic Acid; (Z,Z,Z)-7,10,13-Hexadecatrienoic Acid; Trans-Delta-2-Heptadecanoic Acid; Trans,Cis,Cis-2,11,14-Eicosatrienoic Acid; 5,8,11,14,17-Eicosapentenoic Acid; isobutyrylglycine; succinate semialdehyde; 16alpha-hydroxydehydroepiandrosterone; 2-hydroxyestradiol-17beta; 2-methoxyestrone; cholesterol-ester-palm; 15-deoxy-prostaglandin J2; tryptamine.

Boundary reactions, extracellular, closed by default: N-methylsalsolinol; S-adenosylmethioninamine; apoB100; apoC1; apoC2; apoC3; Dopamine-4-O-Glucuronide; Dopamine-3-O-Glucuronide; 4-S-Glutathionyl-5,6-Dihydroxyindoline; 5-S-Cysteinyldopamine; 5-S-glutathionyl-dopamine; 6,7-dihydroxy-1,2,3,4-tetrahydroisoquinoline; 1,2-dehydrosalsolinol; GD3; CMP-N-acetylneuraminate; GD2; GD1a; 5-S-glutathionyl-L-dopa; 5-S-Cysteinylglycine Dopa; 5-S-cysteinyldopa; Galactosyl Glucosyl Ceramide; Ganglioside Gm1; GM1b; GD1b; GT1b; 3-Dehydrochenodeoxychollyc acid; 7oxo-3alpha-hydroxy-5beta-cholan-24-oic acid; 3-Dehydrocholic acid; 3oxo-7alpha,12alpha-Dihydroxy-5beta-cholan-24-oic acid; 3-dehydro-Deoxycholate; 3-dehydro-Lithocholate; Cholic acid-24glucuronide, CA-24G; Cholic acid 3-sulfate; Chenodeoxycholic acid-24glucuronide, CDCA-24G; Chenodeoxycholic acid-3glucuronide, CDCA-3G; Deoxycholic acid-24glucuronide, CDA-24G; Deoxycholic acid-3glucuronide, CDA-3G; Deoxycholic acid 3-sulfate; Glycocholic acid 3-sulfate; Glycochenodeoxycholic acid 3-sulfate; Glycodeoxycholic acid 3-sulfate; Glycoursodeoxycholic acid 3-sulfate; Hyocholic acid-24glucuronide, HCA-24G; Hyocholic acid-6glucuronide, HCA-6G; Hyodeoxycholic acid-24glucuronide, HDCA-24G; Hyodeoxycholic acid-6glucuronide, HDCA-6G; Hyocholic acid; gamma-Muricholate; Lithocholic acid-24glucuronide, CDCA-24G; Lithocholic acid-3glucuronide, CDCA-3G; Lithocholic acid 3-sulfate; Taurocholic acid 3-sulfate; Taurochenodeoxycholic acid 3-sulfate; Taurodeoxycholic acid 3-sulfate; Taurohyocholic acid; N-(3alpha,6alpha,7alpha-Trihydroxy-5beta-cholan-24-oyl)taurine; Tauroursodeoxycholic acid 3-sulfate; 12-HT or M-VI, 12-hydroxy tacrolimus; 13,31-O-Didesmethyl-tacrolimus; 13-O-desmethyl tacrolimus, 13-DMT or M-I; 1,4-Dihydroxy-midazolam; 13,15-O-didesmethyl tacrolimus; 15,31-O-Didesmethyl-tacrolimus; 15-DMT or M-III, 15-O-desmethyl tacrolimus; 1-hydroxy S-ibuprofen; 1-hydroxy S-ibuprofen-glucuronide; 1'-OH-midazolam-glucuronide; 1'-OH-midazolam; 2-hydroxy-atorvastatin-acid / ortho-hydroxy-atorvastatin acid; 2-hydroxy-atorvastatin-acyl-glucuronide; 2-hydroxy-atorvastatin-lactone / ortho-hydroxy-atorvastatin lactone; 2-hydroxy-atorvastatin-lactone-glucuronide; 2-hydroxy-R-ibuprofen; 2-hydroxy-S-ibuprofen; 2-hydroxy S-ibuprofen-glucuronide; 31-DMT or M-II, 31-O-desmethyl tacrolimus; 3'-alpha,5'beta-dihydroxy-pravastatin / 3'-alpha5'beta6'beta-trihydroxy pravastatin; 3',5'-dihydrodiol-simvastatin-lactone form; 3-hydroxy R-ibuprofen; 3-hydroxy S-ibuprofen; 3-hydroxy S-ibuprofen-glucuronide; 3''-hydroxy-lovastatin acid form; 3'-hydroxy-simvastatin-acid form; 3-alpha-iso-pravastatin; 3-hydroxy-acetaminophen; 4-beta-OH-gliclazide; 4-hydroxy-atorvastatin-acid / para-hydroxy-atorvastatin acid; 4-hydroxy-atorvastatin-lactone / para-hydroxy-atorvastatin lactone; 4-OH-midazolam-glucuronide; 4-OH-midazolam; 3-keto-5,6,-dihydroxy-pravastatin; 5,6-epoxy-3-alpha-iso-pravastatin; 5-hydroxy-fluvastatin; 5-hydroxy-fluvastatin-glucuronide; 6-alpha-OH-gliclazide; 6-beta-OH-gliclazide; 6-beta-OH-gliclazide-glucuronide; 6'-beta-carboxy-simvastatin-acid form; 6-epipravastatin; 6'-beta-hydroxy-lovastatin lactone form; 6'-beta-hydroxy-methyl-simvastatin-acid form; 6'-beta-hydroxy simvastatin acid; 6'-exomethylene-lovastatin-acid form; 6'-exomethylene-lovastatin lactone form; 6-hydroxy-fluvastatin; 6-hydroxy-fluvastatin-glucuronide; 7-alpha-OH-gliclazide; 7-beta-OH-gliclazide; 7-beta-OH-gliclazide-glucuronide; 7-hydroxy-3-alpha-iso-pravastatin; acetaminophen/paracetamol; Acetaminophen glucuronide; acetaminophen-glutathione-conjugate; AM19 (cyclosporine); AM1A4N (cyclosporine); AM1Ac (cyclosporine); AM1A (cyclosporine); AM1AL (cyclosporine); AM1c4N9 (cyclosporine); AM1c9 (cyclosporine); AM1c (cyclosporine); AM1c-glucuronide (cyclosporine); AM1 (cyclosporine); AM4N9 (cyclosporine); AM4N (cyclosporine); AM9 (cyclosporine); atorvastatin-acid; atorvastatin-lactone; R-carboxy ibuprofen; S-carboxy ibuprofen; S-carboxy ibuprofen glucuronide; carboxy-gliclazide; cerivastatin; cerivastatin-M1; cerivastatin-M23; cerivastatin-M24; cyclosporine; cyclosporine-sulphate; cysteine-conjugate-acetaminophen; deoxy-fluvastatin-dinor; N-desisopropyl-fluvastatin; dehydro-gliclazide; 31-O-Desmethyl,19-Hydroxy,37, 39-Epoxy-tacrolimus; fluvastatin; des-isopropyl-dihydro-fluvastatin-tetranor; des-isopropyl-dihydro-fluvastatin-tetranor-glucuronide; glucuronide-conjugate of 3-methoxy-acetaminophen; Gliclazide; glucuronide-thiomethyl-acetaminophen conjugate; ibuprofen-S; ibuprofen acyl glucuronide; 3'-hydroxy-iso-delta-4',5'-hydroxy acid form of lovastatin; Losartan-E3174/ losartan-M6; Losartan.

Boundary reactions, extracellular, closed by default: Losartan-N1-glucuronide; Losartan-M1; Losartan-M2; Losartan-M4 (glucuronide derivative); Losartan-M5; Losartan-N2-glucuronide / Losartan-M7; lovastatin lactone form; Midazolam; Midazolam-glucuronide; acetaminophen-mercapturate-conjugate/N-acetyl-cysteine-acetaminophen; Methyl-hydroxy-gliclazide; N-desmethyl-rosuvastatin; acid metabolite of nifedipine; lactone form of nifedipine; Nitropyridine metabolite of nifedipine; hydroxy metabolite of nifedipine; oxypurinol-1-riboside; oxypurinol-7-riboside; des-isoproylpropionic-acid-fluvastatin; pitavastatin; pitavastatin-lactone; pitavastatin-M3; pravastatin glucuronide; rosuvastatin; rosuvastatin-5S-lactone; sulphate-conjugate-3-methoxy-acetaminophen; simvastatin lactone form; simvastatin dihydroxy acid form; sulphate-conjugate of thiomethyl-acetaminophen; sulphate-conjugate-acetaminophen; Tacrolimus; threo-isomer of fluvastain; trans-lactone-fluvastatin; Torasemide; Torasemide-M1; Torasemide-M3; Torasemide-M5; triol metabolite of pravastatin; thiomethyl-sulphoxide-acetaminophen-glucuronide; thiomethyl-sulphoxide-acetaminophen-sulphate; 1-alpha,25-dihydroxyvitamin D2; 1,2-diacylglycerol-chylomicron pool; fatty acid-chylomicron pool; 1-acylglycerol-chylomicron pool; 1,2-diacylglycerol-VLDL pool; fatty acid-VLDL pool; 1-acylglycerol-VLDL pool; fatty acid-uptake pool; (13Z)-octadecenoic acid; (7Z)-octadecenoic acid; 7-palmitoleic acid; nonadecylic acid; bile-PC pool; carbonate; 20-hydroxy-arachidonate; xenobiotics; 1,2-diacylglycerol-LD-PC pool; N-formyl-L-glutamate; dehydrocholic acid; omega-muricholic acid; taurohyocholic acid; glycohyocholic acid; glycohyodeoxycholic acid; glycodehydrocholic acid; hyocholic acid; tauro-omega-muricholic acid; taurodehydrocholic acid; tauro-hyodeoxycholic acid.

Boundary reactions, extracellular, both ways: 4-(n-nitrosomethylamino)-1-(3-pyridyl)-1-butanone; TAG-extraction; propanoate; butyrate; valeric acid; hexanoic acid; octanoic acid; nonanoic acid; decanoic acid; glucose; linoleate; linolenate; phytanic acid; histidine; isoleucine; leucine; lysine; methionine; phenylalanine; threonine; tryptophan; valine; H2O; O2; LDL remnant; CO2; alanine; asparagine; glutamine; tyrosine; cysteine; arginine; glycine; proline; serine; aspartate; glutamate; Pi; NH3; sulfate; urate; Fe2+; HCO3-; H+; choline; ethanolamine; glycerol; acetate; ornithine; sulfite; methylimidazoleacetic acid; 4-aminobutyrate; dopamine; noradrenaline; 5-hydroxy-L-tryptophan; adrenaline; Fe3+; D-aspartate; D-alanine; ethanol; 5-formyl-THF; H2S; 1-methylnicotinamide; thiamin-P; thiamin-PPP; heme; biotin; keratan sulfate I; keratan sulfate II (core 2-linked); keratan sulfate II (core 4-linked); chondroitin sulfate A (GalNAc4S-GlcA) proteoglycan; chondroitin sulfate B - dermatan sulfate (IdoA2S-GalNAc4S) proteoglycan; chondroitin sulfate C (GalNAc6S-GlcA) proteoglycan; chondroitin sulfate D (GlcNAc6S-GlcA2S) proteoglycan; chondroitin sulfate E (GalNAc4,6diS-GlcA) proteoglycan; hyaluronate; sialyl-Tn antigen; disialyl-T antigen; estradiol-17beta 3-glucuronide; sarcosine; acetoacetate; pyruvate; (R)-3-hydroxybutanoate; L-lactate; D-lactate; mannose; xylitol; fructose; galactose; ADP-ribose; nicotinate; riboflavin; pyridoxine; pantothenate; folate; retinol; iodide; nitrite; chloride; alpha-tocopherol; alpha-tocotrienol; gamma-tocopherol; gamma-tocotrienol; ITP; dITP; ascorbate; thiamin; hydrogen-cyanide; homoserine; leukotriene F4; oxalate; lipoic acid; glucosamine; selenate; 2-acetyl-1-alkyl-sn-glycero-3-phosphocholine; citrulline; D-xylose; glycophosphatidylinositol-(GPI)-anchored-protein-precursor; 10-formyl-THF; 10-formyl-THF-glu(7); 13-cis-retinoyl-glucuronide; 25-hydroxyvitamin D2; calcidiol; 2-hydroxybutyrate; 2-methylcitrate; 3,4-dihydroxyphenylethyleneglycol; L-dopa; cGMP; L-3-amino-isobutanoate; D-3-amino-isobutanoate; 4-hydroxy-debrisoquine; 4-hydroxyphenylacetate; isocaproic-aldehyde; 4-pyridoxate; 5-alpha-dihydrotestosterone; 5-hydroxy-omeprazole; 5-methyl-THF; heptaglutamyl-folate(DHF); heptaglutamyl-folate(THF); L-arabitol; acetaldehyde; acetone; adenine; adenosine; ADP; ADP-ribose-2-phosphate; etiocholan-3alpha-ol-17-one 3-glucuronide; AKG; beta-alanine; aldosterone.

Boundary reactions, extracellular, both ways: AMP; androsterone; androsterone-glucuronide; antipyrine; 20alpha-hydroxy-4-pregnen-3-one; aquacob(III)alamin; L-arabinose; bilirubin; cAMP; beta-carotene; (-)-trans-carveol; cys-gly; cholate; glycocholate; taurocholate; glycochenodeoxycholate; taurochenodeoxycholate; cholesterol; citrate; CO; creatine; cytosine; L-carnitine; cortisol; corticosterone; cytidine; deoxycytidine; deoxyadenosine; debrisoquin; dehydroascorbic acid; dehydroepiandrosterone sulfate; dihydrofolate; edaravone; 2,6-dimethylheptanoyl-carnitine; dopamine-3-O-sulfate; deoxyuridine; estradiol-17beta; estrone 3-sulfate; formate; fucfucfucgalacglc13galacglcgal14acglcgalgluside heparan sulfate; globoside; GD1beta; (5-L-glutamyl)-L-amino acid; GDP; betaine; glycerate; GMP; GQ1b; guanosine; GSSG; GSH; GTP; H2O2; 4-hydroxy-17beta-estradiol; hypoxanthine; IMP; inositol; inosine; cystine; leukotriene A4; leukotriene B4; leukotriene C4; LTD4; leukotriene E4; limonene; maltose; methanol; L-metanephrine; methylglyoxal; NAD+; NADP+; nicotinamide; NO; norepinephrine sulfate; 9-O-acetylated-GD3; omeprazole; phenylacetylglutamine; progesterone; prostaglandin D2; prostaglandin E1; prostaglandin E2; prostaglandin F2alpha; pyridoxamine; pyridoxal; ribitol; retinoate; retinoyl-glucuronide; ribose; sphinganine-1-phosphate; sphingosine-1-phosphate; serotonin; succinate; sucrose; taurine; thiocyanate; THF; thymine; thymidine; thyroxine; triiodothyronine; testosterone; thiosulfate; thromboxane A2; UDP; UMP; uracil; urea; uridine; UTP; vitamin D2; vitamin D3; XTP; estriol; etiocholanolone; D-ornithine; D-arginine; creatinine; glucose-1,6-bisphosphate; L-iduronic acid; D-glucitol; G00022; orotate; pyridoxal-phosphate; xanthurenate; homovanillate; G00082; n5m2masn; coproporphyrin I; coproporphyrin III; gpi_sig; dgpi_prot heparan sulfate; dem2emgacpail_prot heparan sulfate; 3-deoxy-D-glycero-D-galacto-2-nonulosonic acid; mem2emgacpail_prot heparan sulfate; m3gacpail_prot heparan sulfate; spermine; glycogen; adrenic acid; eicosanoate; arachidonate; ATP; DPA; DHA; 1,2-diacylglycerol-LD-TAG pool; dihomo-gamma-linolenate; omega-3-arachidonic acid; elaidate; (S)-Glycerate; palmitate; palmitolate.

Boundary reactions, extracellular, both ways: cerotic acid; histamine; margaric acid; lignocerate; gamma-linolenate; 2-lysolecithin pool; nervonic acid; stearate; oleate; PC-LD pool; PG-CL pool; Phytanate; PS-LD pool; pentadecylic acid; retinyl-ester; stearidonic acid; TAG-VLDL pool; (6Z,9Z,12Z,15Z,18Z,21Z)-THA; (6Z,9Z,12Z,15Z,18Z)-TPA; EPA; myristic acid; cis-vaccenic acid; cholest-5-ene-3beta,7alpha,24(S)-triol; 4-aminobutanal; CTP; dGMP; dGTP; glycerone; DHAP; FAD; formaldehyde; glucose-1-phosphate; 3-ketolactose; uroporphyrinogen I; coproporphyrinogen I; GM2; PRPP; UDP-glucose; CDP; chitobiose; Chenodeoxycholate; taurolithocholate; glycolithocholate; tauroursodeoxycholate; glycoursodeoxycholate; sulfochenodeoxycholate; lithocholate; ursodeoxycholate; sulfoglycolithocholate; sulfotaurolithocholate; prostaglandin A1; prostaglandin A2; prostaglandin B2; prostaglandin E3; prostaglandin F1alpha; hypothiocyanite; Cyanosulfurous Acid Anion; Cyanate; 2,3-cyclic-UMP; 3-UMP; hypochlorite; nitryl-chloride; gamma-CEHC-glucuronide; gamma-carboxyethyl-hydroxychroman; ceramide pool; hepoxilin A3; 3-Hydroxy Butyryl Carnitine; 3-Hydroxydodecanoylcarnitine; 3-Hydroxydecanoylcarnitine; 3-Hydroxyhexadecenoylcarnitine; 3-Hydroxyhexadecanoylcarnitine; 3-Hydroxy-Isovaleryl Carnitine; 3-Hydroxyoctadecadienoylcarnitine; 3-Hydroxyoctadecanoyl Carnitine; 3-Hydroxy-Tetradecanoyl Carnitine; 3-Hydroxy Tetradecenoyl-7-Carnitine; 3-Hydroxy Trans7,10-Hexadecadienoyl Carnitine; 3-Hydroxy Trans5,8Tetradecadienoyl Carnitine; Decanoyl Carnitine; Sebacoyl Carnitine; Dodecanedioyl Carnitine; Hexadecanedioic Acid Mono-L-Carnitine Ester; O-butanoylcarnitine; Tiglyl Carnitine; Glutaryl Carnitine; Hexanoyl Carnitine; Adipoyl Carnitine; L-octanoylcarnitine; Suberyl Carnitine; cis-erucic acid; behenic acid; Docosanedioicacid; Isovaleryl Carnitine; trans-4-hydroxy-L-proline; carnosine; 3alpha,12alpha-dihydroxy-5beta-cholanate; taurodeoxycholate; FMN; ubiquinone; ubiquinol; 4-hydroxyphenylpyruvate; 3-methyl-2-oxobutyrate; 2-oxo-3-methylvalerate; 4-methyl-2-oxopentanoate; 5-methylthioadenosine; 5-oxoproline; SAH; anthranilate; 2-phospho-D-glycerate; 5-hydroxyindoleacetate; phosphocholine; L-cystathionine; dimethylglycine; ethanolamine-phosphate; sn-glycerol-3-PC; glyceraldehyde; guanidinoacetate; homocysteine; isocitrate; 4-hydroxy-2-quinolinecarboxylic acid; L-2-aminoadipate; kynurenine; PEP; quinolinate; xanthosine; 3-phospho-D-glycerate; 3-hydroxyanthranilate; UDP-glucuronate; 3-hydroxy-L-kynurenine; orotidine-5-phosphate; sn-glycerol-3-phosphate; argininosuccinate; O-acetylcarnitine; O-propanoylcarnitine; (6Z,9Z)-octadecadienoylcarnitine; octadecenoylcarnitine(5); stearoylcarnitine; L-palmitoylcarnitine; 8,9-EET; 12(S)-HPETE; 15(S)-HPETE; 15-Keto-Prostaglandin F2A; 4-hydroxyphenyllactate; 3-hydroxyisobutyrate; hydracrylate; 3-(3-Hydroxy-Phenyl)Propionate Hydroxy Derivative Glucuronide; 3-Methylhistidine; 4-acetamidobutanoate; gamma-butyrobetaine; 5,6-Dihydrouracil.

Boundary reactions, extracellular, both ways: 5(S)-HPETE; provitamin D3; Acetyl-Glycine; N-acetylornithine; Adipic Acid; SAM; (S)-2-aminobutanoate; 13(S)-HPODE; 5(S)-HETE; prostaglandin J2; lipoxin A4; anandamide; 5,6-EET; 11,12-EET; 14,15-EET; 9(10)-EpOME; 12(13)-EpOME; 6-oxo-prostaglandin F1alpha; beta-hydroxy-beta-methylbutyrate; 3-O-methyldopa; 6-trans-LTB4; 15(S)-HETrE; 15-deoxy-PGD2; androsterone sulfate; 15(S)-HEPE; leukotriene B5; 14,15-DiHETE; cortisone; Dodecanedioic Acid; methylmalonate; Hexadecanediocacid; homogentisate; Homocitrulline; hexanoyl-CoA; linoleic-carnitine; L-pipecolate; (R)-mevalonate; L-hydroxylysine; Sebacicacid; Suberic Acid; N6,N6,N6-trimethyl-L-lysine; tetradecenoylcarnitine(5); thromboxane B2; urocanate; 10-HETE; 3-(3-Hydroxy-Phenyl)Propionate; 3-methoxytyramine; 5-aminolevulinate; D-Arabitol; allantoin; cis-gondoic acid; lauric acid; glycolate; phenylacetate; 3-phosphoserine; (9E)-tetradecenoic acid; hippurate; benzoate; normetanephrine; 16alpha-hydroxyestrone; retinal; maltotetraose; L-Prolinylglycine; dihydrobiopterin; tetrahydrobiopterin; SM pool; L-Homocystine; F1alpha; de-Fuc form of PA6 (wo peptide linkage); N-acetylgalactosamine; N-acetylneuraminate; creatine-phosphate; azelaic acid; 3alpha,7alpha-dihydroxy-5beta-cholestanate; 3alpha,7alpha,12alpha-trihydroxy-5beta-cholestanate; 7alpha-hydroxycholest-4-en-3-one; 2-oxobutyrate; D-gluconic acid; fumarate; Glycylproline; malate; PPi; indoleacetate; NH4+; galactitol; glucuronate; putrescine; spermidine; xanthine; 4-hydroxybenzoate; 3,4-dihydroxyphenylacetate; phenylpyruvate; tyramine; 2-hydroxyphenylacetate; lanosterol; vanillylmandelate; glyoxalate; isovalerylglycine; Succinylacetone; 2-Hydroxy-Isovalerate; 2-Methyl-3-Hydroxy-Valerate; 3-Hydroxy-3-Methyl-Glutarate; 3-Hydroxy-Glutarate; 4-Hydroxy-Butyrate; N-acetyl-L-cysteine; 4-coumarate; 15(R)-HEPE; ecgonine-methyl ester; 12-hydroxy-arachidonate; 18-hydroxy-arachidonate; squalene; 5-guanidino-2-oxopentanoate; 4-androstene-3,17-dione; dehydroepiandrosterone; 5alpha-androstane-3,17-dione; 5alpha-androstane-3alpha,17beta-diol; estrone; 2-hydroxyestrone; 2-methoxyestradiol-17beta; 21-hydroxyallopregnanolone; 11-deoxycortisol; 11-deoxycorticosterone; pregnenolone; allopregnanolone; 17alpha-hydroxyprogesterone; 17alpha-hydroxypregnenolone; 5alpha-pregnane-3,20-dione; pregnenolone sulfate; 17alpha-hydroxypregnenolone sulfate; 24-hydroxycholesterol; 26-hydroxycholesterol; 25-hydroxycholesterol; desmosterol; cholesterol-sulfate; 3-iodo-L-tyrosine; 3,5-diiodo-L-tyrosine; 13-cis-retinoate; 9-cis-retinoate; 2,5-dihydroxybenzoate; 3,4-dihydroxymandelate; formyl-N-acetyl-5-methoxykynurenamine; peroxynitrite; (18R)-HEPE; 5(S)-HEPE; 5,15-DiHETE; 11-dehydro-thromboxane B2; 4-hydroxy-2-nonenal; homocysteine-thiolactone; gamma-glutamyl-cysteine; N8-acetylspermidine.

Boundary reactions, extracellular, both ways: 5-methoxytryptophol; melatonin; 6-hydroxymelatonin; picolinic acid; salsolinol; uroporphyrin I; N-methylhistamine; porphobilinogen; 1,3-diaminopropane; methylamine; propane-1,2-diol; L-xylulose; D-xylulose; malonic-dialdehyde; sphingosine; hexadecenoylcarnitine(9); imidazole-4-acetate; 5-hydroxytryptophol; 5,10-methylene-THF; protoporphyrin; aminoacetone; quinonoid dihydrobiopterin; sphinganine; selenomethionine; N1-acetylspermidine; calcitriol; pristanic acid; 12,13-hydroxyoctadec-9(z)-enoate; 9,10-hydroxyoctadec-12(Z)-enoate; fructose-1,6-bisphosphate; cocaine; 5-amino-2-oxopentanoic acid; apoE; Dopamine 4-O-Sulphate; glucosylceramide pool; GM3; 3,4-Dihydroxyphenylethanol; PI pool; 12(S)-HHT; GA1; NADH; Ursodeoxycholic acid 3-sulfate; 3'-S-hydroxy-pravastatin; 3'-S-hydroxy-pravastatin-tetranor; allopurinol; desacyl dehydro-pravastatin; ibuprofen-R; oxypurinol; pravastatin; taurine conjugate of S-ibuprofen; 2-arachidonoylglycerol; TAG-chylomicron pool; (10Z)-heptadecenoic acid; (11Z,14Z)-eicosadienoic acid; (11Z,14Z,17Z)-eicosatrienoic acid; (13Z)-eicosenoic acid; (13Z,16Z)-docosadienoic acid; (7Z)-tetradecenoic acid; 10,13,16,19-docosatetraenoic acid; 10,13,16-docosatriynoic acid; 12,15,18,21-tetracosatetraenoic acid; 13,16,19-docosatrienoic acid; 8,11-eicosadienoic acid; 9-eicosenoic acid; 9-heptadecylenic acid; cis-cetoleic acid; henicosanoic acid; mead acid; physeteric acid; tricosanoic acid; tridecylic acid; ximenic acid; retinyl palmitate; biomass; chenodiol; LacCer pool; steroids; arachidonate derivatives.